Oxidative Phosphorylation in Geotalea uraniireducens Rf4
Subsystem of KBase model GCF_000016745.1, a genome-scale metabolic model of Geotalea uraniireducens Rf4. It holds 7 reactions and 23 genes.
The model file names no subsystems; reactions are grouped by the subsystem or pathway that their identifiers have in BiGG, VMH, KEGG or MetaCyc, so a group may be only a fragment of its pathway.

- 2 H+ [cytosol] + H2 [cytosol] + Ubiquinone-8 [cytosol] -> 2 H+ [extracellular space] + Ubiquinol-8 [cytosol]. hydrogenase (ubiquinone-8: 2 protons) (EC 1.18.99.1), encoded by GURA_RS04510 and GURA_RS04515 and GURA_RS04485 and GURA_RS10975 and GURA_RS20680 and GURA_RS02775.
- FADH2 + Ubiquinone-8 -> FAD + H+ + Ubiquinol-8 in the cytosol. succinate dehyrdogenase, encoded by GURA_RS16580 and GURA_RS16575.
- NADH [cytosol] + 3.8 H+ [cytosol] + 2-Demethylmenaquinone 8 [cytosol] <-> NAD [cytosol] + 2.8 H+ [extracellular space] + 2-Demethylmenaquinol 8 [cytosol]. NADH dehydrogenase (demethylmenaquinone-8 & 2.8 protons) (EC 1.6.5.3), encoded by GURA_RS08115.
- Formate [cytosol] + 3 H+ [cytosol] + Ubiquinone-8 [cytosol] -> CO2 [cytosol] + 2 H+ [extracellular space] + Ubiquinol-8 [cytosol]. formate dehydrogenase (quinone-8: 2 protons) (EC 1.2.2.1), encoded by GURA_RS17175 and GURA_RS17260 and GURA_RS17250 and GURA_RS18610 and GURA_RS17255 and GURA_RS17180 and GURA_RS17185 and GURA_RS17170.
- 2 H+ [cytosol] + Nitrate [cytosol] + Ubiquinol-8 [cytosol] -> H2O [cytosol] + 2 H+ [extracellular space] + Nitrite [cytosol] + Ubiquinone-8 [cytosol]. Nitrate reductase (Ubiquinol-8) (EC 1.7.99.4), encoded by GURA_RS07015.
- NADH [cytosol] + 3 H+ [cytosol] + Menaquinone 8 [cytosol] -> NAD [cytosol] + 2 H+ [extracellular space] + Menaquinol 8 [cytosol]. NADH dehydrogenase (menaquinone-8 & 2 protons) (EC 1.6.5.3), encoded by GURA_RS08115.
- 0.5 O2 [cytosol] + 2 H+ [cytosol] + Menaquinol 8 [cytosol] -> H2O [cytosol] + 2 H+ [extracellular space] + Menaquinone 8 [cytosol]. cytochrome oxidase bd (menaquinol-8: 2 protons), encoded by GURA_RS12095 or GURA_RS10975 or (GURA_RS02345 and GURA_RS12090) or GURA_RS10970 or GURA_RS16585.